Methionine and cysteine metabolism in Dialister invisus DSM 15470
Subsystem of Dialister invisus DSM 15470 (cgj-tang/MAMBO_MCMC_run), a genome-scale metabolic model of Dialister invisus DSM 15470. It holds 4 reactions and 7 genes.
The model file names no subsystems; reactions are grouped by the subsystem or pathway that their identifiers have in BiGG, VMH, KEGG or MetaCyc, so a group may be only a fragment of its pathway.

1. adenosylhomocysteinase, EC 3.3.1.1
   S-Adenosyl-L-homocysteine + H2O <-> Adenosine + L-homocysteine  (cytosol)
   Genes: g.2571.peg.297 [g30]

2. 3-Mercaptolactate:NAD+ oxidoreductase, EC 1.1.1.27
   3-Mercaptolactate + NAD+ <-> H+ + 3-mercaptopyruvate + NADH  (cytosol)
   Genes: g.2571.peg.953 [g5] or g.2571.peg.840 [g4]

3. L-methionine-S-oxide reductase, reversible, EC 1.8.4.13, 1.8.4.14
   L-Methionine Sulfoxide + Reduced thioredoxin <-> H2O + L-methionine + Oxidized thioredoxin  (cytosol)
   Genes: g.2571.peg.1547 [g251] or g.2571.peg.949 [g252]

4. L-serine ammonia-lyase Glycine, serine and threonine metabolism EC:4.3.1.17
   L-serine -> Ammonium + pyruvate  (cytosol)
   Genes: g.2571.peg.1605 [g486] and g.2571.peg.1220 [g487]

Genes: g.2571.peg.297, g.2571.peg.953, g.2571.peg.840, g.2571.peg.1547, g.2571.peg.949, g.2571.peg.1605, g.2571.peg.1220